Amino Sugar and Nucleotide Sugar Metabolism I (SMP0448193)

Organism: Agrobacterium tumefaciens str. C58
Category: Metabolite Pathway / Metabolic
Propagated by homology from SMP0000905

Summary:
The synthesis of amino sugars and nucleotide sugars starts with the phosphorylation of N-Acetylmuramic acid (MurNac) through its transport from the periplasmic space to the cytoplasm. Once in the cytoplasm, MurNac and water undergo a reversible reaction through a N-acetylmuramic acid 6-phosphate etherase, producing a D-lactic acid and N-Acetyl-D-Glucosamine 6-phosphate. This latter compound can also be introduced into the cytoplasm through a phosphorylating PTS permase in the inner membrane that allows for the transport of N-Acetyl-D-glucosamine from the periplasmic space. N-Acetyl-D-Glucosamine 6-phosphate can also be obtained from chitin dependent reactions. Chitin is hydrated through a bifunctional chitinase to produce chitobiose. This in turn gets hydrated by a beta-hexosaminidase to produce N-acetyl-D-glucosamine. The latter undergoes an atp dependent phosphorylation leading to the production of N-Acetyl-D-Glucosamine 6-phosphate. N-Acetyl-D-Glucosamine 6-phosphate is then be deacetylated in order to produce Glucosamine 6-phosphate through a N-acetylglucosamine-6-phosphate deacetylase. This compound can either be isomerized or deaminated into Beta-D-fructofuranose 6-phosphate through a glucosamine-fructose-6-phosphate aminotransferase and a glucosamine-6-phosphate deaminase respectively. Glucosamine 6-phosphate undergoes a reversible reaction to glucosamine 1 phosphate through a phosphoglucosamine mutase. This compound is then acetylated through a bifunctional protein glmU to produce a N-Acetyl glucosamine 1-phosphate. N-Acetyl glucosamine 1-phosphate enters the nucleotide sugar synthesis by reacting with UTP and hydrogen ion through a bifunctional protein glmU releasing pyrophosphate and a Uridine diphosphate-N-acetylglucosamine.This compound can either be isomerized into a UDP-N-acetyl-D-mannosamine or undergo a reaction with phosphoenolpyruvic acid through UDP-N-acetylglucosamine 1-carboxyvinyltransferase releasing a phosphate and a UDP-N-Acetyl-alpha-D-glucosamine-enolpyruvate. UDP-N-acetyl-D-mannosamine undergoes a NAD dependent dehydrogenation through a UDP-N-acetyl-D-mannosamine dehydrogenase, releasing NADH, a hydrogen ion and a UDP-N-Acetyl-alpha-D-mannosaminuronate, This compound is then used in the production of enterobacterial common antigens. UDP-N-Acetyl-alpha-D-glucosamine-enolpyruvate is reduced through a NADPH dependent UDP-N-acetylenolpyruvoylglucosamine reductase, releasing a NADP and a UDP-N-acetyl-alpha-D-muramate. The latter is also involved in the D-glutamine and D-glutamate metabolism.